allOutput (diCenzo-GC/S_meliloti_pSymA_swapping): genome-scale metabolic model of an organism or community that the file does not name
File allOutput.mat in the GitHub repository diCenzo-GC/S_meliloti_pSymA_swapping.

The model has 1828 reactions, 1531 metabolites and 1618 genes. Metabolites by compartment: cytosol 1263, extracellular space 268.
The model file names no subsystems; reactions are grouped by the subsystem or pathway that their identifiers have in BiGG, VMH, KEGG or MetaCyc, so a group may be only a fragment of its pathway.

Subsystems (reactions, genes):
- Reactions with no subsystem: 453, 370
- Exchange and demand reactions: 292, 0
- Transport: 227, 441
- Purine metabolism: 72, 114
- Pyrimidine metabolism: 50, 41
- Porphyrin and chlorophyll metabolism: 44, 32
- Fatty acid biosynthesis: 38, 39
- Glycine, serine and threonine metabolism: 33, 60
- Arginine and proline metabolism: 31, 35
- Valine, leucine and isoleucine degradation: 25, 26
- Aminoacyl-tRNA biosynthesis: 21, 22
- Pentose phosphate pathway: 21, 35
- Glycolysis / Gluconeogenesis: 20, 36
- Glyoxylate and dicarboxylate metabolism: 19, 43
- Phenylalanine, tyrosine and tryptophan biosynthesis: 19, 20
- Lipopolysaccharide biosynthesis: 18, 8
- Fatty acid elongation: 18, 13
- Pentose and glucuronate interconversions: 16, 23
- Alanine, aspartate and glutamate metabolism: 16, 41
- Galactose metabolism: 16, 24
- Amino sugar and nucleotide sugar metabolism: 16, 25
- Histidine metabolism: 16, 31
- Cysteine and methionine metabolism: 15, 16
- Ubiquinone and other terpenoid-quinone biosynthesis: 14, 13
- Nicotinate and nicotinamide metabolism: 14, 16
- Folate biosynthesis: 13, 12
- Citrate cycle (TCA cycle): 12, 10
- Vitamin B6 metabolism: 12, 10
- Terpenoid backbone biosynthesis: 12, 6
- Pantothenate and CoA biosynthesis: 11, 12
- Starch and sucrose metabolism: 10, 8
- Pyruvate metabolism: 10, 18
- Lysine biosynthesis: 10, 8
- Riboflavin metabolism: 9, 7
- One carbon pool by folate: 9, 13
- Valine, leucine and isoleucine biosynthesis: 9, 6
- Fructose and mannose metabolism: 8, 11
- Methane metabolism: 7, 11
- Thiamine metabolism: 7, 9
- Streptomycin biosynthesis: 7, 15
- Benzoate degradation: 7, 12
- Nitrogen metabolism: 7, 16
- Glutathione metabolism: 6, 11
- Phenylalanine metabolism: 6, 11
- Tyrosine metabolism: 6, 5
- Inositol phosphate metabolism: 6, 9
- Lysine degradation: 6, 8
- Glycerophospholipid metabolism: 6, 7
- Glycerolipid metabolism: 6, 22
- Propanoate metabolism: 6, 8
- Peptidoglycan biosynthesis: 6, 4
- Ascorbate and aldarate metabolism: 5, 3
- Carbon fixation in photosynthetic organisms: 5, 13
- Fatty Acid Degradation: 5, 14
- beta-Alanine metabolism: 4, 5
- Biotin metabolism: 4, 4
- Sulfur metabolism: 3, 3
- D-Glutamine and D-glutamate metabolism: 3, 3
- D-Alanine metabolism: 3, 6
- L-idonate degradation: 3, 3
- Carotenoid biosynthesis: 3, 1
- Naphthalene degradation: 3, 1
- (aminomethyl)phosphonate degradation: 2, 2
- Phosphonate and phosphinate metabolism: 2, 2
- Cyanoamino acid metabolism: 2, 2
- superpathway of chorismate metabolism: 2, 1
- superpathway of fatty acid biosynthesis II (plant): 2, 3
- Lipid A-core biosynthesis (E. coli K-12): 2, 0
- Butanoate metabolism: 2, 7
- Taurine and hypotaurine metabolism: 2, 4
- Tryptophan metabolism: 2, 2
- Synthesis and degradation of ketone bodies: 2, 2
- Butirosin and neomycin biosynthesis: 2, 1
- long-chain fatty acid activation: 2, 4
- glycerol-3-phosphate to cytochrome bo oxidase electron transfer: 2, 1
- succinoglycan biosynthesis: 1, 1
- superpathway of trimethylamine degradation: 1, 1
- L-lysine biosynthesis I: 1, 4
- catechol degradation to beta-ketoadipate: 1, 1
- molybdenum cofactor biosynthesis: 1, 3
- superoxide radicals degradation: 1, 2
- Carbon fixation pathways in prokaryotes: 1, 4
- Dioxin degradation: 1, 1
- pentose phosphate pathway (oxidative branch) I: 1, 1
- trehalose biosynthesis I: 1, 1
- choline-O-sulfate degradation: 1, 1
- superpathway of (Kdo)2-lipid A biosynthesis: 1, 2
- Tropane, piperidine and pyridine alkaloid biosynthesis: 1, 0
- L-valine degradation I: 1, 1
- Aminobenzoate degradation: 1, 4
- Biosynthesis of siderophore group nonribosomal peptides: 1, 1
- Selenocompound metabolism: 1, 1
- aminopropanol phosphate biosynthesis II: 1, 0
- Polycyclic aromatic hydrocarbon degradation: 1, 1
- superpathway of histidine, purine, and pyrimidine biosynthesis: 1, 1
- aerobic respiration I (cytochrome c): 1, 2
- ATP biosynthesis: 1, 10
- superpathway of phospholipid biosynthesis I (bacteria): 1, 2

Biomass reaction Bulk soil biomass reaction: 0.0001 CoA + 0.0001 NADH + 0.0001 NAD + 0.0001 NADP + 0.0001 NADPH + 0.0001 Pyridoxal phosphate + 0.0001 Mg + 0.0001 fe3 + 0.0001 Fe2+ + 0.0001 K+ + 0.0001 Zn2+ + 0.017751 Peptidoglycan polymer (n subunits) + 0.0001 Ubiquinone-8 + 0.0001 GSH + 5.2742e-05 Spermidine + 0.0001 Mn2+ + 0.0001 Tetrahydrofolate + 0.0001 FAD + 0.0001 FADH2 + 0.0001 TPP + 0.012899 Phosphatidylglycerol dioctadec-11-enoyl + 0.0001 5-10-Methylenetetrahydrofolate + 0.00026356 Putrescine + 0.0001 PAN + 0.02467 Glycogen + 0.0001 Calomide + 0.0001 Co2+ + 0.0001 Folate + 0.0033073 1,2-Diacyl-sn-glycerol dioctadec-11-enoyl + 0.0001 Riboflavin + 0.043525 phosphatidylethanolamine dioctadec-11-enoyl + 0.0001 Na+ + 0.0001 BIOT + 0.0001 Holo-[carboxylase] + 0.0001 Oxidized glutathione + 0.0001 Ca2+ + 0.0071853 core oligosaccharide lipid A + 0.0027253 cardiolipin tetraoctadec-11-enoyl + 0.097369 Lecithin + 0.0033778 cpdOL + 1.0222 Poly-beta-hydroxybutyrate + 0.024919 cpdEPSLn + 0.0062297 cpdEPSHn + 0.00090612 DNA + 0.0022966 RNA + 0.00045458 Protein => 0.017751 Peptidoglycan polymer (n-1 subunits) + 0.02467 glycogen(n-1) + Biomass + 1.0222 ((R)-3-Hydroxybutanoyl)(n-2) + 0.024919 cpdEPSLn1 + 0.0062297 cpdEPSHn1

Biomass reaction Rhizosphere soil biomass reaction: 0.017751 Peptidoglycan polymer (n subunits) + 5.2742e-05 Spermidine + 0.012899 Phosphatidylglycerol dioctadec-11-enoyl + 0.00026356 Putrescine + 0.02467 Glycogen + 0.0033073 1,2-Diacyl-sn-glycerol dioctadec-11-enoyl + 0.043525 phosphatidylethanolamine dioctadec-11-enoyl + 0.0071853 core oligosaccharide lipid A + 0.0027253 cardiolipin tetraoctadec-11-enoyl + 0.097369 Lecithin + 0.0033778 cpdOL + 1.0222 Poly-beta-hydroxybutyrate + 0.049837 cpdEPSLn + 0.012459 cpdEPSHn + 0.00090612 DNA + 0.0022966 RNA + 0.00045458 Protein + 0.0008927 cpdNodF => 0.017751 Peptidoglycan polymer (n-1 subunits) + 0.02467 glycogen(n-1) + Biomass + 1.0222 ((R)-3-Hydroxybutanoyl)(n-2) + 0.049837 cpdEPSLn1 + 0.012459 cpdEPSHn1